Tyrosine metabolism in an organism or community that the file does not name
Subsystem of NT5014 (franciscozorrilla/melanie_screen_GEMs), a genome-scale metabolic model of an organism or community that the file does not name. It holds 3 reactions and 2 genes.
The model file names no subsystems; reactions are grouped by the subsystem or pathway that their identifiers have in BiGG, VMH, KEGG or MetaCyc, so a group may be only a fragment of its pathway.

1. 4 carboxy 2 hydroxymuconate 6 semialdehyde dehydrogenase (4C2HM6SADH), EC 1.2.1.60
   H2O + NAD+ + 2-Hydroxy-5-carboxymethylmuconate-Semialdehyde => 2 H+ + NADH + 5-Carboxymethyl-2-hydroxymuconate  (cytosol)

2. 2-hydroxyhepta-2,4-diene-1,7-dioate isomerase (HHDDI)
   2-Hydroxyhepta-2-4-dienedioate <=> 2-Oxohept-3-ene-1,7-dioate  (cytosol)
   Genes: NZ_DS499579_1_414

3. 2-oxo-hept-3-ene-1,7-dioate hydratase (OHEDH), EC 4.2.1.-
   H2O + 2-Oxohept-3-ene-1,7-dioate => 2,4-Dihydroxyhept-2-enedioate  (cytosol)
   Genes: NZ_DS499577_1_1008